Steroid degradation in Myxococcus fulvus (strain ATCC BAA-855 / HW-1)
Subsystem of Path2Models BMID000000142005, a genome-scale metabolic model of Myxococcus fulvus (strain ATCC BAA-855 / HW-1). It holds 6 reactions and 1 gene.
The model assigns no subsystems; reactions are grouped by the KEGG pathway of their KEGG reaction, so a group may be only a fragment of its pathway. Arrows are two-way because the pipeline did not curate directions.

reaction | equation | compartment | EC | gene rule | PMID
MNXR61251_i: 4,5:9,10-diseco-3-hydroxy-5,9,17-trioxoandrosta-1(10),2-diene-4-oate hydrolase ( (2Z,4Z)-2-hydroxyhexa-2,4-dienoate-forming) | H2O + 3-Hydroxy-5,9,17-trioxo-4,5:9,10-disecoandrosta-1(10),2-dien-4-oate <-> H(+) + 2-Hydroxy-cis-hex-2,4-dienoate + 9,17-dioxo-1,2,3,4,10,19-hexanorandrostan-5-oate | intracellular | 3.7.1.17 | MetaCyc_GJEO_1511_MONOMER | -
MNXR56775_i: 3,4-Dihydroxy-9,10-secoandrosta-1,3,5(10)-triene-9,17-dione:oxygen 4,5-oxidoreductase (decyclizing) | H(+) + 3-Hydroxy-5,9,17-trioxo-4,5:9,10-disecoandrosta-1(10),2-dien-4-oate <-> 3,4-dihydroxy-9,10-secoandrosta-1,3,5(10)-triene-9,17-dione + dioxygen | intracellular | 1.13.11.25 | - | -
MNXR61233_i: 3-hydroxy-9,10-secoandrosta-1,3,5(10)-triene-9,17-dione,FMNH2:oxygen oxidoreductase | H(+) + H2O + 3,4-dihydroxy-9,10-secoandrosta-1,3,5(10)-triene-9,17-dione + flavin mononucleotide <-> FMNH2 + dioxygen + 3-hydroxy-9,10-secoandrosta-1,3,5(10)-triene-9,17-dione | intracellular | 1.14.14.12 | - | -
MNXR19078_i: R09885 | 3-hydroxy-9,10-secoandrosta-1,3,5(10)-triene-9,17-dione <-> 9alpha-hydroxyandrosta-1,4-diene-3,17-dione | intracellular | - | - | -
MNXR19062_i: androsta-1,4-diene-3,17-dione,NADH:oxygen oxidoreductase (9alpha-hydroxylating) | H2O + 9alpha-hydroxyandrosta-1,4-diene-3,17-dione + NAD(+) <-> H(+) + NADH(2-) + androsta-1,4-diene-3,17-dione + dioxygen | intracellular | 1.14.13.142 | - | -
MNXR58216_i: androstenedione:acceptor Delta1-oxidoreductase | androstenedione + an oxidized electron acceptor <-> AH2 + androsta-1,4-diene-3,17-dione | intracellular | 1.3.99.4 | - | -